156978.6 (emmamglass/ProbioticsAndWomensHealth): Nitrogen metabolism
Organism: Corynebacterium imitans
7 reactions and 12 genes.
The model file names no subsystems; reactions are grouped by the subsystem or pathway that their identifiers have in BiGG, VMH, KEGG or MetaCyc, so a group may be only a fragment of its pathway.
The model names genes by KEGG entries, such as cii:CIMIT_06795. These are probably homologs, not this organism's own genes.

1. ATP:carbamate phosphotransferase, EC 2.7.2.2
   Carbamate + ATP <=> ADP + Carbamoylphosphate  (cytosol)
   Genes: haxi:HAALTHF_04080n or cii:CIMIT_06795 or cii:CIMIT_06800

2. reduced ferredoxin:dinitrogen oxidoreductase (ATP-hydrolysing), EC 1.18.6.1
   N2 + 16 H2O + 16 ATP + 8 Reducedferredoxin <=> H2 + 16 ADP + 16 Phosphate + 2 NH3 + 6 H+ + 8 Oxidizedferredoxin  (cytosol)
   Genes: mmq:MmarC5_1528 or dku:Desku_2205

3. ethylnitronate:oxygen 2-oxidoreductase (nitrite-forming), EC 1.13.12.16
   Ethylnitronate + O2 + H+ + FMNH2 <=> H2O + FMN + Acetaldehyde + Nitrite  (cytosol)
   Genes: cgv:CGLAU_04135

4. ammonia:ferricytochrome-c oxidoreductase, EC 1.7.2.2
   2 H2O + NH3 + 6 Cytochrome c3+ <=> 7 H+ + Nitrite + 6 Cytochrome c2+  (cytosol)
   Genes: dak:DaAHT2_0048

5. ammonium-hydroxide:NADP+ oxidoreductase, EC 1.7.1.4
   3 NADH + 4 H+ + Nitrite => NH4OH + H2O + 3 NAD  (cytosol)
   Genes: cii:CIMIT_01855 or cgv:CGLAU_01935

6. Nitrite Reductase (No-Forming), EC 1.7.2.1
   H+ + Nitrite + Cytochrome c2+ <=> NO + H2O + Cytochrome c3+  (cytosol)
   Genes: ccj:UL81_04880 or cmd:B841_12165 or bsd:BLASA_4885

7. Nitric-Oxide:Oxidized Azurin Oxidoreductase, EC 1.7.2.1
   Oxidized azurin + H2O + NO <=> Reduced azurin + H+ + Nitrite  (cytosol)
   Genes: ccj:UL81_04880 or cmd:B841_12165 or bsd:BLASA_4885